A KEGG organism pathway
Organism: Marinagarivorans cellulosilyticus (Prokaryotes > Bacteria > other Gammaproteobacteria > Marinagarivorans)
Projected from a reference pathway through KEGG orthologs, so not all of it need apply to this organism.
Only part of this genome's gene assignments is listed here. (part 4 of 7)

## Reaction sequence 51 (genes listed for only part of it)
5) UDP-2,3-bis(3-hydroxytetradecanoyl)glucosamine + Lipid X <=> Lipid A disaccharide. UDP-2,3-bis(3-hydroxytetradecanoyl)glucosamine + Lipid X <=> UDP + Lipid A disaccharide (R04606, EC 2.4.1.182). Catalysed by lipid-A-disaccharide synthase: MARGE09_P1706.
6) Lipid A disaccharide <=> 2,3,2'3'-Tetrakis(3-hydroxytetradecanoyl)-D-glucosaminyl-1,6-beta-D-glucosamine 1,4'-bisphosphate. ATP + Lipid A disaccharide <=> ADP + 2,3,2'3'-Tetrakis(3-hydroxytetradecanoyl)-D-glucosaminyl-1,6-beta-D-glucosamine 1,4'-bisphosphate (R04657, EC 2.7.1.130). Catalysed by tetraacyldisaccharide 4'-kinase: MARGE09_P3750.
7) 2,3,2'3'-Tetrakis(3-hydroxytetradecanoyl)-D-glucosaminyl-1,6-beta-D-glucosamine 1,4'-bisphosphate <=> 3-Deoxy-D-manno-octulosonyl-lipid IV(A). 2,3,2'3'-Tetrakis(3-hydroxytetradecanoyl)-D-glucosaminyl-1,6-beta-D-glucosamine 1,4'-bisphosphate + CMP-3-deoxy-D-manno-octulosonate <=> 3-Deoxy-D-manno-octulosonyl-lipid IV(A) + CMP (R04658, EC 2.4.99.12). Catalysed by 3-deoxy-D-manno-octulosonic-acid transferase: MARGE09_P1402.
8) 3-Deoxy-D-manno-octulosonyl-lipid IV(A) <=> KDO2-lipid IVA. 3-Deoxy-D-manno-octulosonyl-lipid IV(A) + CMP-3-deoxy-D-manno-octulosonate <=> KDO2-lipid IVA + CMP (R05074, EC 2.4.99.13). Catalysed by 3-deoxy-D-manno-octulosonic-acid transferase: MARGE09_P1402.
9) KDO2-lipid IVA <=> Lauroyl-KDO2-lipid IV(A). Dodecanoyl-[acyl-carrier protein] + KDO2-lipid IVA <=> Lauroyl-KDO2-lipid IV(A) + Acyl-carrier protein (R05146, EC 2.3.1.241). Catalysed by Kdo2-lipid IVA lauroyltransferase/acyltransferase: MARGE09_P0025, MARGE09_P1120.
10) Lauroyl-KDO2-lipid IV(A) <=> KDO2-lipid A. Reaction R05075.

## Reaction sequence 52 (genes listed for only part of it)
1) GTP <=> 2,5-Diamino-6-(5-phospho-D-ribosylamino)pyrimidin-4(3H)-one. GTP + 4 H2O <=> Formate + 2,5-Diamino-6-(5-phospho-D-ribosylamino)pyrimidin-4(3H)-one + 2 Orthophosphate (R00425, EC 3.5.4.25). Catalysed by GTP cyclohydrolase II: MARGE09_P0210; 3,4-dihydroxy 2-butanone 4-phosphate synthase / GTP cyclohydrolase II: MARGE09_P0216.
2) 2,5-Diamino-6-(5-phospho-D-ribosylamino)pyrimidin-4(3H)-one <=> 5-Amino-6-(5'-phosphoribosylamino)uracil. 2,5-Diamino-6-(5-phospho-D-ribosylamino)pyrimidin-4(3H)-one + H2O <=> 5-Amino-6-(5'-phosphoribosylamino)uracil + Ammonia (R03459, EC 3.5.4.26). Catalysed by diaminohydroxyphosphoribosylaminopyrimidine deaminase / 5-amino-6-(5-phosphoribosylamino)uracil reductase: MARGE09_P0218.
3) 5-Amino-6-(5'-phosphoribosylamino)uracil <=> 5-Amino-6-(5'-phospho-D-ribitylamino)uracil. 5-Amino-6-(5'-phospho-D-ribitylamino)uracil + NADP+ <=> 5-Amino-6-(5'-phosphoribosylamino)uracil + NADPH + H+ (R03458, EC 1.1.1.193). Catalysed by diaminohydroxyphosphoribosylaminopyrimidine deaminase / 5-amino-6-(5-phosphoribosylamino)uracil reductase: MARGE09_P0218.
4) 5-Amino-6-(5'-phospho-D-ribitylamino)uracil <=> 5-Amino-6-(1-D-ribitylamino)uracil. Reaction R07280.
5) New starting compound: D-Ribulose 5-phosphate <=> L-3,4-Dihydroxybutan-2-one 4-phosphate. D-Ribulose 5-phosphate <=> L-3,4-Dihydroxybutan-2-one 4-phosphate + Formate (R07281, EC 4.1.99.12). Catalysed by 3,4-dihydroxy 2-butanone 4-phosphate synthase / GTP cyclohydrolase II: MARGE09_P0216.
6) 5-Amino-6-(1-D-ribitylamino)uracil + L-3,4-Dihydroxybutan-2-one 4-phosphate <=> 6,7-Dimethyl-8-(D-ribityl)lumazine. 5-Amino-6-(1-D-ribitylamino)uracil + L-3,4-Dihydroxybutan-2-one 4-phosphate <=> 6,7-Dimethyl-8-(D-ribityl)lumazine + 2 H2O + Orthophosphate (R04457, EC 2.5.1.78). Catalysed by 6,7-dimethyl-8-ribityllumazine synthase: MARGE09_P0215.
7) 6,7-Dimethyl-8-(D-ribityl)lumazine <=> Riboflavin. 2 6,7-Dimethyl-8-(D-ribityl)lumazine <=> Riboflavin + 5-Amino-6-(1-D-ribitylamino)uracil (R00066, EC 2.5.1.9). Catalysed by riboflavin synthase: MARGE09_P0217.
8) Riboflavin <=> FMN. ATP + Riboflavin <=> ADP + FMN (R00549, EC 2.7.1.26). Catalysed by riboflavin kinase / FMN adenylyltransferase: MARGE09_P0751.
9) FMN <=> FAD. ATP + FMN <=> Diphosphate + FAD (R00161, EC 2.7.7.2). Catalysed by riboflavin kinase / FMN adenylyltransferase: MARGE09_P0751.

## Reaction sequence 53 (genes listed for only part of it)
1) L-Aspartate <=> 4-Phospho-L-aspartate. Reaction R00480 (MARGE09_P1194, MARGE09_P2443), as in step 1 of reaction sequence 6.
2) 4-Phospho-L-aspartate <=> L-Aspartate 4-semialdehyde. Reaction R02291 (MARGE09_P0929), as in step 2 of reaction sequence 6.
3) L-Aspartate 4-semialdehyde <=> L-Homoserine. Reaction R01773 (MARGE09_P1492), as in step 3 of reaction sequence 18. Alternatively: Reaction R01775 (MARGE09_P1492), as in step 3 of reaction sequence 18.
4) L-Homoserine <=> O-Succinyl-L-homoserine. Succinyl-CoA + L-Homoserine <=> CoA + O-Succinyl-L-homoserine (R01777, EC 2.3.1.46). Catalysed by homoserine O-acetyltransferase/O-succinyltransferase: MARGE09_P2578.
5) O-Succinyl-L-homoserine <=> L-Cystathionine. Reaction R03260.
6) From the product of step 3: L-Homoserine <=> O-Phospho-L-homoserine. Reaction R01771 (MARGE09_P0578), as in step 4 of reaction sequence 18.
7) O-Phospho-L-homoserine <=> L-Cystathionine. Reaction R13363.
8) L-Cystathionine <=> L-Homocysteine. Reaction R01286.
9) L-Homocysteine <=> L-Methionine. 5-Methyltetrahydrofolate + L-Homocysteine <=> Tetrahydrofolate + L-Methionine (R00946, EC 2.1.1.13). Catalysed by 5-methyltetrahydrofolate--homocysteine methyltransferase: MARGE09_P3744. Alternatively: 5-Methyltetrahydropteroyltri-L-glutamate + L-Homocysteine <=> Tetrahydropteroyltri-L-glutamate + L-Methionine (R04405, EC 2.1.1.14). Catalysed by 5-methyltetrahydropteroyltriglutamate--homocysteine methyltransferase: MARGE09_P3533.

## Reaction sequence 54 (genes listed for only part of it)
1) D-Glyceraldehyde 3-phosphate + Pyruvate <=> 1-Deoxy-D-xylulose 5-phosphate. Pyruvate + D-Glyceraldehyde 3-phosphate <=> 1-Deoxy-D-xylulose 5-phosphate + CO2 (R05636, EC 2.2.1.7). Catalysed by 1-deoxy-D-xylulose-5-phosphate synthase: MARGE09_P2751.
2) 1-Deoxy-D-xylulose 5-phosphate <=> 2-C-Methyl-D-erythritol 4-phosphate. 2-C-Methyl-D-erythritol 4-phosphate + NADP+ <=> 1-Deoxy-D-xylulose 5-phosphate + NADPH + H+ (R05688, EC 1.1.1.267). Catalysed by 1-deoxy-D-xylulose-5-phosphate reductoisomerase: MARGE09_P1699.
3) 2-C-Methyl-D-erythritol 4-phosphate <=> 4-(Cytidine 5'-diphospho)-2-C-methyl-D-erythritol. 2-C-Methyl-D-erythritol 4-phosphate + CTP <=> 4-(Cytidine 5'-diphospho)-2-C-methyl-D-erythritol + Diphosphate (R05633, EC 2.7.7.60). Catalysed by 2-C-methyl-D-erythritol 4-phosphate cytidylyltransferase: MARGE09_P3028.
4) 4-(Cytidine 5'-diphospho)-2-C-methyl-D-erythritol <=> 2-Phospho-4-(cytidine 5'-diphospho)-2-C-methyl-D-erythritol. 4-(Cytidine 5'-diphospho)-2-C-methyl-D-erythritol + ATP <=> 2-Phospho-4-(cytidine 5'-diphospho)-2-C-methyl-D-erythritol + ADP (R05634, EC 2.7.1.148). Catalysed by 4-diphosphocytidyl-2-C-methyl-D-erythritol kinase: MARGE09_P0282.
5) 2-Phospho-4-(cytidine 5'-diphospho)-2-C-methyl-D-erythritol <=> 2-C-Methyl-D-erythritol 2,4-cyclodiphosphate. 2-Phospho-4-(cytidine 5'-diphospho)-2-C-methyl-D-erythritol <=> 2-C-Methyl-D-erythritol 2,4-cyclodiphosphate + CMP (R05637, EC 4.6.1.12). Catalysed by 2-C-methyl-D-erythritol 2,4-cyclodiphosphate synthase: MARGE09_P3027.
6) 2-C-Methyl-D-erythritol 2,4-cyclodiphosphate <=> 1-Hydroxy-2-methyl-2-butenyl 4-diphosphate. 2-C-Methyl-D-erythritol 2,4-cyclodiphosphate + 2 Reduced ferredoxin <=> 1-Hydroxy-2-methyl-2-butenyl 4-diphosphate + H2O + 2 Oxidized ferredoxin (R08689, EC 1.17.7.1). Catalysed by (E)-4-hydroxy-3-methylbut-2-enyl-diphosphate synthase: MARGE09_P2288. Alternatively: 1-Hydroxy-2-methyl-2-butenyl 4-diphosphate + H2O + Oxidized flavodoxin <=> 2-C-Methyl-D-erythritol 2,4-cyclodiphosphate + Reduced flavodoxin (R10859, EC 1.17.7.3). Catalysed by (E)-4-hydroxy-3-methylbut-2-enyl-diphosphate synthase: MARGE09_P2288.
7) 1-Hydroxy-2-methyl-2-butenyl 4-diphosphate <=> Isopentenyl diphosphate. 1-Hydroxy-2-methyl-2-butenyl 4-diphosphate + 2 Reduced ferredoxin + 2 H+ <=> Isopentenyl diphosphate + 2 Oxidized ferredoxin + H2O (R05884, EC 1.17.7.4). Catalysed by 4-hydroxy-3-methylbut-2-en-1-yl diphosphate reductase: MARGE09_P0755.
8) Isopentenyl diphosphate <=> Dimethylallyl diphosphate. Reaction R01123.

## Reaction sequence 55 (genes listed for only part of it)
1) Malonyl-[acyl-carrier protein] <=> Malonyl-[acp] methyl ester. S-Adenosyl-L-methionine + Malonyl-[acyl-carrier protein] <=> S-Adenosyl-L-homocysteine + Malonyl-[acp] methyl ester (R09543, EC 2.1.1.197). Catalysed by malonyl-CoA O-methyltransferase: MARGE09_P2130.
2) Malonyl-[acp] methyl ester <=> 3-Ketoglutaryl-[acp] methyl ester. Malonyl-[acp] methyl ester + Malonyl-[acyl-carrier protein] <=> 3-Ketoglutaryl-[acp] methyl ester + CO2 + Acyl-carrier protein (R10115, EC 2.3.1.179, 2.3.1.41). Catalysed by 3-oxoacyl-[acyl-carrier-protein] synthase I: MARGE09_P0942, MARGE09_P1015; 3-oxoacyl-[acyl-carrier-protein] synthase II: MARGE09_P0954, MARGE09_P1033.
3) 3-Ketoglutaryl-[acp] methyl ester <=> 3-Hydroxyglutaryl-[acp] methyl ester. 3-Ketoglutaryl-[acp] methyl ester + NADPH + H+ <=> 3-Hydroxyglutaryl-[acp] methyl ester + NADP+ (R10116, EC 1.1.1.100). Catalysed by 3-oxoacyl-[acyl-carrier protein] reductase: MARGE09_P0952, MARGE09_P1032, MARGE09_P2101, MARGE09_P2527.
4) 3-Hydroxyglutaryl-[acp] methyl ester <=> Enoylglutaryl-[acp] methyl ester. 3-Hydroxyglutaryl-[acp] methyl ester <=> Enoylglutaryl-[acp] methyl ester + H2O (R10117, EC 4.2.1.59). Catalysed by 3-hydroxyacyl-[acyl-carrier-protein] dehydratase: MARGE09_P1704.
5) Enoylglutaryl-[acp] methyl ester <=> Glutaryl-[acp] methyl ester. Reaction R10118.
6) Glutaryl-[acp] methyl ester <=> 3-Ketopimeloyl-[acp] methyl ester. Glutaryl-[acp] methyl ester + Malonyl-[acyl-carrier protein] <=> 3-Ketopimeloyl-[acp] methyl ester + CO2 + Acyl-carrier protein (R10119, EC 2.3.1.179, 2.3.1.41). Catalysed by 3-oxoacyl-[acyl-carrier-protein] synthase I: MARGE09_P0942, MARGE09_P1015; 3-oxoacyl-[acyl-carrier-protein] synthase II: MARGE09_P0954, MARGE09_P1033.
7) 3-Ketopimeloyl-[acp] methyl ester <=> 3-Hydroxypimeloyl-[acp] methyl ester. 3-Ketopimeloyl-[acp] methyl ester + NADPH + H+ <=> 3-Hydroxypimeloyl-[acp] methyl ester + NADP+ (R10120, EC 1.1.1.100). Catalysed by 3-oxoacyl-[acyl-carrier protein] reductase: MARGE09_P0952, MARGE09_P1032, MARGE09_P2101, MARGE09_P2527.
8) 3-Hydroxypimeloyl-[acp] methyl ester <=> Enoylpimeloyl-[acp] methyl ester. 3-Hydroxypimeloyl-[acp] methyl ester <=> Enoylpimeloyl-[acp] methyl ester + H2O (R10121, EC 4.2.1.59). Catalysed by 3-hydroxyacyl-[acyl-carrier-protein] dehydratase: MARGE09_P1704.
9) Enoylpimeloyl-[acp] methyl ester <=> Pimeloyl-[acyl-carrier protein] methyl ester. Reaction R10122.
10) Pimeloyl-[acyl-carrier protein] methyl ester <=> Pimeloyl-[acyl-carrier protein]. Reaction R09725.

## Reaction sequence 56 (genes listed for only part of it)
1) Sulfur-carrier protein <=> Adenylyl-[sulfur-carrier protein]. Reaction R07459.
2) Adenylyl-[sulfur-carrier protein] <=> Thiocarboxy-[sulfur-carrier protein]. [Enzyme]-S-sulfanylcysteine + Adenylyl-[sulfur-carrier protein] + Reduced acceptor <=> AMP + Thiocarboxy-[sulfur-carrier protein] + [Enzyme]-cysteine + Acceptor (R07461, EC 2.8.1.4). Catalysed by tRNA uracil 4-sulfurtransferase: MARGE09_P0259.
3) New starting compound: Glycine <=> Iminoglycine. Glycine + Oxygen <=> Iminoglycine + Hydrogen peroxide (R07463, EC 1.4.3.19). Catalysed by glycine oxidase: MARGE09_P3069.
4) 1-Deoxy-D-xylulose 5-phosphate + Iminoglycine + Thiocarboxy-[sulfur-carrier protein] <=> 2-[(2R,5Z)-2-Carboxy-4-methylthiazol-5(2H)-ylidene]ethyl phosphate. 1-Deoxy-D-xylulose 5-phosphate + Iminoglycine + Thiocarboxy-[sulfur-carrier protein] <=> 2-[(2R,5Z)-2-Carboxy-4-methylthiazol-5(2H)-ylidene]ethyl phosphate + Sulfur-carrier protein + 2 H2O (R10247, EC 2.8.1.10). Catalysed by thiazole synthase: MARGE09_P3071.
5) 2-[(2R,5Z)-2-Carboxy-4-methylthiazol-5(2H)-ylidene]ethyl phosphate <=> 2-(2-Carboxy-4-methylthiazol-5-yl)ethyl phosphate. Reaction R09977.
6) New starting compound: Aminoimidazole ribotide <=> 4-Amino-2-methyl-5-(phosphooxymethyl)pyrimidine. Aminoimidazole ribotide + S-Adenosyl-L-methionine <=> 4-Amino-2-methyl-5-(phosphooxymethyl)pyrimidine + 5'-Deoxyadenosine + L-Methionine + Formate + CO (R03472, EC 4.1.99.17). Catalysed by phosphomethylpyrimidine synthase: MARGE09_P2985.
7) 4-Amino-2-methyl-5-(phosphooxymethyl)pyrimidine <=> 4-Amino-5-hydroxymethyl-2-methylpyrimidine diphosphate. ATP + 4-Amino-2-methyl-5-(phosphooxymethyl)pyrimidine <=> ADP + 4-Amino-5-hydroxymethyl-2-methylpyrimidine diphosphate (R04509, EC 2.7.4.7). Catalysed by hydroxymethylpyrimidine/phosphomethylpyrimidine kinase: MARGE09_P0610, MARGE09_P2986.
8) 4-Amino-5-hydroxymethyl-2-methylpyrimidine diphosphate + 2-(2-Carboxy-4-methylthiazol-5-yl)ethyl phosphate <=> Thiamin monophosphate. 4-Amino-5-hydroxymethyl-2-methylpyrimidine diphosphate + 2-(2-Carboxy-4-methylthiazol-5-yl)ethyl phosphate <=> Thiamin monophosphate + Diphosphate + CO2 (R10712, EC 2.5.1.3). Catalysed by thiamine-phosphate pyrophosphorylase: MARGE09_P0609.
9) Thiamin monophosphate <=> Thiamin diphosphate. ATP + Thiamin monophosphate <=> ADP + Thiamin diphosphate (R00617, EC 2.7.4.16). Catalysed by thiamine-monophosphate kinase: MARGE09_P0213.

## Reaction sequence 57 (genes listed for only part of it)
1) GTP <=> Formamidopyrimidine nucleoside triphosphate. Reaction R00428 (MARGE09_P0982), as in step 1 of reaction sequence 49.
2) Formamidopyrimidine nucleoside triphosphate <=> 2,5-Diaminopyrimidine nucleoside triphosphate. Reaction R05046 (MARGE09_P0982), as in step 2 of reaction sequence 49.
3) 2,5-Diaminopyrimidine nucleoside triphosphate <=> 2,5-Diamino-6-(5'-triphosphoryl-3',4'-trihydroxy-2'-oxopentyl)-amino-4-oxopyrimidine. Reaction R05048 (MARGE09_P0982), as in step 3 of reaction sequence 49.
4) 2,5-Diamino-6-(5'-triphosphoryl-3',4'-trihydroxy-2'-oxopentyl)-amino-4-oxopyrimidine <=> 7,8-Dihydroneopterin 3'-triphosphate. Reaction R04639 (MARGE09_P0982), as in step 4 of reaction sequence 49.
5) 7,8-Dihydroneopterin 3'-triphosphate <=> 6-Carboxy-5,6,7,8-tetrahydropterin. Reaction R09959.
6) 6-Carboxy-5,6,7,8-tetrahydropterin <=> 7-Carboxy-7-carbaguanine. 6-Carboxy-5,6,7,8-tetrahydropterin <=> 7-Carboxy-7-carbaguanine + Ammonia (R10002, EC 4.3.99.3). Catalysed by 7-carboxy-7-deazaguanine synthase: MARGE09_P3252.
7) 7-Carboxy-7-carbaguanine <=> 7-Cyano-7-carbaguanine. 2 ATP + Ammonia + 7-Carboxy-7-carbaguanine <=> 2 AMP + 2 Diphosphate + 7-Cyano-7-carbaguanine (R09978, EC 6.3.4.20). Catalysed by 7-cyano-7-deazaguanine synthase: MARGE09_P3251.
8) 7-Cyano-7-carbaguanine <=> 7-Aminomethyl-7-carbaguanine. 7-Aminomethyl-7-carbaguanine + 2 NADP+ <=> 7-Cyano-7-carbaguanine + 2 NADPH + 2 H+ (R07605, EC 1.7.1.13). Catalysed by 7-cyano-7-deazaguanine reductase: MARGE09_P2463.

## Reaction sequence 58 (genes listed for only part of it)
1) Glycine <=> L-Serine. 5,10-Methylenetetrahydrofolate + Glycine + H2O <=> Tetrahydrofolate + L-Serine (R00945, EC 2.1.2.1). Catalysed by glycine hydroxymethyltransferase: MARGE09_P1302.
2) L-Serine <=> Hydroxypyruvate. Reaction R00588.
3) Hydroxypyruvate <=> D-Glycerate. D-Glycerate + NAD+ <=> Hydroxypyruvate + NADH + H+ (R01388, EC 1.1.1.29). Catalysed by glycerate dehydrogenase: MARGE09_P0014.
4) D-Glycerate <=> 2-Phospho-D-glycerate. D-Glycerate + ATP <=> 2-Phospho-D-glycerate + ADP (R08572, EC 2.7.1.165). Catalysed by glycerate 2-kinase: MARGE09_P2143.
5) 2-Phospho-D-glycerate <=> Phosphoenolpyruvate. Reaction R00658 (MARGE09_P3030), as in step 5 of reaction sequence 17.
6) Phosphoenolpyruvate <=> Oxaloacetate. Orthophosphate + Oxaloacetate <=> H2O + Phosphoenolpyruvate + CO2 (R00345, EC 4.1.1.31). Catalysed by phosphoenolpyruvate carboxylase: MARGE09_P1420.
7) Oxaloacetate <=> (S)-Malate. Reaction R00342 (MARGE09_P3174), as in step 10 of reaction sequence 3.
8) (S)-Malate <=> L-Malyl-CoA. Reaction R01256.
9) L-Malyl-CoA <=> Glyoxylate. Reaction R00473.
10) Glyoxylate <=> Glycine. Reaction R00588.

## Reaction sequence 59
1) L-Glutamine <=> Carbamoyl phosphate. 2 ATP + L-Glutamine + HCO3- + H2O <=> 2 ADP + Orthophosphate + L-Glutamate + Carbamoyl phosphate (R00575, EC 6.3.5.5). Catalysed by carbamoyl-phosphate synthase large subunit: MARGE09_P3694; carbamoyl-phosphate synthase small subunit: MARGE09_P3693.
2) Carbamoyl phosphate <=> N-Carbamoyl-L-aspartate. Carbamoyl phosphate + L-Aspartate <=> Orthophosphate + N-Carbamoyl-L-aspartate (R01397, EC 2.1.3.2). Catalysed by aspartate carbamoyltransferase catalytic subunit: MARGE09_P1983.
3) N-Carbamoyl-L-aspartate <=> (S)-Dihydroorotate. (S)-Dihydroorotate + H2O <=> N-Carbamoyl-L-aspartate (R01993, EC 3.5.2.3). Catalysed by dihydroorotase: MARGE09_P2151.
4) (S)-Dihydroorotate <=> Orotate. (S)-Dihydroorotate + Quinone <=> Orotate + Hydroquinone (R01868, EC 1.3.5.2). Catalysed by dihydroorotate dehydrogenase: MARGE09_P3403.
5) Orotate + 5-Phospho-alpha-D-ribose 1-diphosphate <=> Orotidine 5'-phosphate. Orotidine 5'-phosphate + Diphosphate <=> Orotate + 5-Phospho-alpha-D-ribose 1-diphosphate (R01870, EC 2.4.2.10). Catalysed by orotate phosphoribosyltransferase: MARGE09_P0632.
6) Orotidine 5'-phosphate <=> UMP. Orotidine 5'-phosphate <=> UMP + CO2 (R00965, EC 4.1.1.23). Catalysed by orotidine-5'-phosphate decarboxylase: MARGE09_P3014.

## Reaction sequence 60 (genes listed for only part of it)
1) D-Erythrose 4-phosphate <=> 4-Phospho-D-erythronate. Reaction R01825.
2) 4-Phospho-D-erythronate <=> 2-Oxo-3-hydroxy-4-phosphobutanoate. 4-Phospho-D-erythronate + NAD+ <=> 2-Oxo-3-hydroxy-4-phosphobutanoate + NADH + H+ (R04210, EC 1.1.1.290). Catalysed by erythronate-4-phosphate dehydrogenase: MARGE09_P2186.
3) 2-Oxo-3-hydroxy-4-phosphobutanoate <=> O-Phospho-4-hydroxy-L-threonine. O-Phospho-4-hydroxy-L-threonine + 2-Oxoglutarate <=> 2-Oxo-3-hydroxy-4-phosphobutanoate + L-Glutamate (R05085, EC 2.6.1.52). Catalysed by phosphoserine aminotransferase: MARGE09_P1503.
4) O-Phospho-4-hydroxy-L-threonine <=> 2-Amino-3-oxo-4-phosphonooxybutyrate. O-Phospho-4-hydroxy-L-threonine + NAD+ <=> 2-Amino-3-oxo-4-phosphonooxybutyrate + NADH + H+ (R05681, EC 1.1.1.262). Catalysed by 4-hydroxythreonine-4-phosphate dehydrogenase: MARGE09_P3470.
5) 2-Amino-3-oxo-4-phosphonooxybutyrate <=> 3-Amino-2-oxopropyl phosphate. 2-Amino-3-oxo-4-phosphonooxybutyrate <=> 3-Amino-2-oxopropyl phosphate + CO2 (R07406, EC 1.1.1.262). Catalysed by 4-hydroxythreonine-4-phosphate dehydrogenase: MARGE09_P3470.
6) 3-Amino-2-oxopropyl phosphate <=> Pyridoxine phosphate. 3-Amino-2-oxopropyl phosphate + 1-Deoxy-D-xylulose 5-phosphate <=> Pyridoxine phosphate + Orthophosphate + 2 H2O (R05838, EC 2.6.99.2). Catalysed by pyridoxine 5-phosphate synthase: MARGE09_P3118.
7) Pyridoxine phosphate <=> Pyridoxal phosphate. Pyridoxine phosphate + Oxygen <=> Hydrogen peroxide + Pyridoxal phosphate (R00278, EC 1.4.3.5). Catalysed by pyridoxamine 5'-phosphate oxidase: MARGE09_P3221.

## Reaction sequence 61 (genes listed for only part of it)
1) UDP <=> dUDP. Reaction R02018 (MARGE09_P1368, MARGE09_P2747), as in step 7 of reaction sequence 11.
2) dUDP <=> dUTP. Reaction R02331 (MARGE09_P2284), as in step 8 of reaction sequence 11.
3) dUTP <=> dUMP. Reaction R02100.
4) dUMP <=> dTMP. dUMP + 5,10-Methylenetetrahydrofolate <=> Dihydrofolate + dTMP (R02101, EC 2.1.1.45). Catalysed by thymidylate synthase: MARGE09_P3922.
5) dTMP <=> dTDP. ATP + dTMP <=> ADP + dTDP (R02094, EC 2.7.4.9). Catalysed by dTMP kinase: MARGE09_P0957.
6) dTDP <=> dTTP. ATP + dTDP <=> ADP + dTTP (R02093, EC 2.7.4.6). Catalysed by nucleoside-diphosphate kinase: MARGE09_P2284.

## Reaction sequence 62 (genes listed for only part of it)
1) Sedoheptulose 7-phosphate <=> D-glycero-beta-D-manno-Heptose 7-phosphate (R05645, EC 5.3.1.28). Catalysed by D-sedoheptulose 7-phosphate isomerase: MARGE09_P2120, MARGE09_P2718.
2) D-glycero-beta-D-manno-Heptose 7-phosphate <=> D-glycero-beta-D-manno-Heptose 1,7-bisphosphate. ATP + D-glycero-beta-D-manno-Heptose 7-phosphate <=> ADP + D-glycero-beta-D-manno-Heptose 1,7-bisphosphate (R05646, EC 2.7.1.167). Catalysed by D-beta-D-heptose 7-phosphate kinase / D-beta-D-heptose 1-phosphate adenosyltransferase: MARGE09_P2717.
3) D-glycero-beta-D-manno-Heptose 1,7-bisphosphate <=> D-glycero-beta-D-manno-Heptose 1-phosphate. D-glycero-beta-D-manno-Heptose 1,7-bisphosphate + H2O <=> D-glycero-beta-D-manno-Heptose 1-phosphate + Orthophosphate (R05647, EC 3.1.3.82). Catalysed by D-glycero-D-manno-heptose 1,7-bisphosphate phosphatase: MARGE09_P1754.
4) D-glycero-beta-D-manno-Heptose 1-phosphate <=> ADP-D-glycero-beta-D-manno-heptose. ATP + D-glycero-beta-D-manno-Heptose 1-phosphate <=> Diphosphate + ADP-D-glycero-beta-D-manno-heptose (R05644, EC 2.7.7.70). Catalysed by D-beta-D-heptose 7-phosphate kinase / D-beta-D-heptose 1-phosphate adenosyltransferase: MARGE09_P2717.
5) ADP-D-glycero-beta-D-manno-heptose <=> ADP-L-glycero-beta-D-manno-heptose. Reaction R05176.

## Reaction sequence 63 (genes listed for only part of it)
1) AMP <=> IMP. Reaction R00181.
2) IMP <=> Inosine. IMP + H2O <=> Inosine + Orthophosphate (R01126, EC 3.1.3.5). Catalysed by 5'-nucleotidase: MARGE09_P3169.
3) From the substrate of step 1: AMP <=> Adenosine. AMP + H2O <=> Adenosine + Orthophosphate (R00183, EC 3.1.3.5). Catalysed by 5'-nucleotidase: MARGE09_P3169.
4) Adenosine <=> Inosine. Adenosine + H2O <=> Inosine + Ammonia (R01560, EC 3.5.4.4). Catalysed by purine-nucleoside/S-methyl-5'-thioadenosine phosphorylase / adenosine deaminase: MARGE09_P3665.
5) Inosine <=> Hypoxanthine. Inosine + Orthophosphate <=> Hypoxanthine + alpha-D-Ribose 1-phosphate (R01863, EC 2.4.2.1). Catalysed by purine-nucleoside/S-methyl-5'-thioadenosine phosphorylase / adenosine deaminase: MARGE09_P3665; purine/pyrimidine-nucleoside phosphorylase: MARGE09_P3143.
6) Hypoxanthine <=> Xanthine. Reaction R01768 or R01769.
7) Xanthine <=> Urate. Reaction R02103 or R02107.

## Reaction sequence 64
1) Dimethylallyl diphosphate + Isopentenyl diphosphate <=> Geranyl diphosphate. Dimethylallyl diphosphate + Isopentenyl diphosphate <=> Diphosphate + Geranyl diphosphate (R01658, EC 2.5.1.1). Catalysed by geranylgeranyl diphosphate synthase, type II: MARGE09_P1864.
2) Geranyl diphosphate + Isopentenyl diphosphate <=> trans,trans-Farnesyl diphosphate. Geranyl diphosphate + Isopentenyl diphosphate <=> Diphosphate + trans,trans-Farnesyl diphosphate (R02003, EC 2.5.1.10). Catalysed by geranylgeranyl diphosphate synthase, type II: MARGE09_P1864.
3) trans,trans-Farnesyl diphosphate + Isopentenyl diphosphate <=> Geranylgeranyl diphosphate. trans,trans-Farnesyl diphosphate + Isopentenyl diphosphate <=> Diphosphate + Geranylgeranyl diphosphate (R02061, EC 2.5.1.29). Catalysed by geranylgeranyl diphosphate synthase, type II: MARGE09_P1864.

## Reaction sequence 65 (genes listed for only part of it)
1) Tetrahydrofolate <=> 5,10-Methylenetetrahydrofolate. Reaction R00945 (MARGE09_P1302), as in step 1 of reaction sequence 58.
2) 5,10-Methylenetetrahydrofolate <=> 5,10-Methenyltetrahydrofolate. 5,10-Methylenetetrahydrofolate + NADP+ <=> 5,10-Methenyltetrahydrofolate + NADPH (R01220, EC 1.5.1.5). Catalysed by methylenetetrahydrofolate dehydrogenase (NADP+) / methenyltetrahydrofolate cyclohydrolase: MARGE09_P0537.
3) 5,10-Methenyltetrahydrofolate <=> 10-Formyltetrahydrofolate. 5,10-Methenyltetrahydrofolate + H2O <=> 10-Formyltetrahydrofolate + H+ (R01655, EC 3.5.4.9). Catalysed by methylenetetrahydrofolate dehydrogenase (NADP+) / methenyltetrahydrofolate cyclohydrolase: MARGE09_P0537.
4) 10-Formyltetrahydrofolate <=> Tetrahydrofolate. Reaction R00943.

## Reaction sequence 66 (genes listed for only part of it)
1) Sulfate <=> Adenylyl sulfate. ATP + Sulfate <=> Diphosphate + Adenylyl sulfate (R00529, EC 2.7.7.4). Catalysed by sulfate adenylyltransferase subunit 1: MARGE09_P2793; sulfate adenylyltransferase subunit 2: MARGE09_P2792.
2) Adenylyl sulfate <=> 3'-Phosphoadenylyl sulfate. Reaction R00509.
3) 3'-Phosphoadenylyl sulfate <=> Sulfite. Thioredoxin + 3'-Phosphoadenylyl sulfate <=> Thioredoxin disulfide + Sulfite + Adenosine 3',5'-bisphosphate (R02021, EC 1.8.4.8). Catalysed by phosphoadenosine phosphosulfate reductase: MARGE09_P3158.
4) Sulfite <=> Hydrogen sulfide. Hydrogen sulfide + 3 NADP+ + 3 H2O <=> Sulfite + 3 NADPH + 3 H+ (R00858, EC 1.8.1.2). Catalysed by sulfite reductase (NADPH) flavoprotein alpha-component: MARGE09_P2146; sulfite reductase (NADPH) hemoprotein beta-component: MARGE09_P0069, MARGE09_P3449.

## Reaction sequence 67 (genes listed for only part of it)
1) Pyruvate <=> (R)-2-Methylmalate. Reaction R07399.
2) (R)-2-Methylmalate <=> 2-Methylmaleate. (R)-2-Methylmalate <=> 2-Methylmaleate + H2O (R03896, EC 4.2.1.35). Catalysed by 3-isopropylmalate/(R)-2-methylmalate dehydratase large subunit: MARGE09_P0926; 3-isopropylmalate/(R)-2-methylmalate dehydratase small subunit: MARGE09_P0927.
3) 2-Methylmaleate <=> D-erythro-3-Methylmalate. 2-Methylmaleate + H2O <=> D-erythro-3-Methylmalate (R03898, EC 4.2.1.35). Catalysed by 3-isopropylmalate/(R)-2-methylmalate dehydratase large subunit: MARGE09_P0926; 3-isopropylmalate/(R)-2-methylmalate dehydratase small subunit: MARGE09_P0927.
4) D-erythro-3-Methylmalate <=> 2-Oxobutanoate. 2-Oxobutanoate + CO2 + NADH + H+ <=> D-erythro-3-Methylmalate + NAD+ (R00994, EC 1.1.1.85). Catalysed by 3-isopropylmalate dehydrogenase: MARGE09_P0928.

## Reaction sequence 68 (genes listed for only part of it)
1) 5-(2-Hydroxyethyl)-4-methylthiazole <=> 4-Methyl-5-(2-phosphooxyethyl)thiazole. Reaction R04448.
2) New starting compound: 4-Amino-5-hydroxymethyl-2-methylpyrimidine <=> 4-Amino-2-methyl-5-(phosphooxymethyl)pyrimidine. ATP + 4-Amino-5-hydroxymethyl-2-methylpyrimidine <=> ADP + 4-Amino-2-methyl-5-(phosphooxymethyl)pyrimidine (R03471, EC 2.7.1.49). Catalysed by hydroxymethylpyrimidine/phosphomethylpyrimidine kinase: MARGE09_P0610, MARGE09_P2986.
3) 4-Amino-2-methyl-5-(phosphooxymethyl)pyrimidine <=> 4-Amino-5-hydroxymethyl-2-methylpyrimidine diphosphate. Reaction R04509 (MARGE09_P0610, MARGE09_P2986), as in step 7 of reaction sequence 56.
4) 4-Amino-5-hydroxymethyl-2-methylpyrimidine diphosphate + 4-Methyl-5-(2-phosphooxyethyl)thiazole <=> Thiamin monophosphate. 4-Amino-5-hydroxymethyl-2-methylpyrimidine diphosphate + 4-Methyl-5-(2-phosphooxyethyl)thiazole <=> Diphosphate + Thiamin monophosphate (R03223, EC 2.5.1.3). Catalysed by thiamine-phosphate pyrophosphorylase: MARGE09_P0609.

## Reaction sequence 69
1) UDP-N-acetyl-alpha-D-glucosamine <=> UDP-2-acetamido-2,6-dideoxy-beta-L-arabino-hexos-4-ulose. UDP-N-acetyl-alpha-D-glucosamine <=> UDP-2-acetamido-2,6-dideoxy-beta-L-arabino-hexos-4-ulose + H2O (R09697, EC 4.2.1.115). Catalysed by UDP-N-acetylglucosamine 4,6-dehydratase: MARGE09_P3491.

Name of this pathway: Metabolic pathways - Marinagarivorans cellulosilyticus
KEGG pathway marq01100
